Glutamate metabolism in Streptococcus intermedius JTH08
Subsystem of AGORA 1.03 Streptococcus intermedius JTH08, a genome-scale metabolic model of Streptococcus intermedius JTH08. It holds 5 reactions and 4 genes.

1. glutamate racemase, EC 5.1.1.3
   D-Glutamate <-> L-glutamate(1-)  (cytosol)
   Genes: 591365.3.peg.1349

2. L-Alanine Transaminase, EC 2.6.1.2
   2-Oxoglutarate + L-alanine <-> L-glutamate(1-) + pyruvate  (cytosol)
   Genes: 591365.3.peg.1429

3. Glutamine Synthetase, EC 6.3.1.2
   ATP + L-glutamate(1-) + Ammonium -> ADP + L-glutamine + proton + hydrogenphosphate  (cytosol)
   Genes: 591365.3.peg.1655

4. glutamate dehydrogenase (NADP), EC 1.4.1.13, 1.4.1.3, 1.4.1.4
   L-glutamate(1-) + Water + Nicotinamide adenine dinucleotide phosphate <-> 2-Oxoglutarate + proton + Nicotinamide adenine dinucleotide phosphate - reduced + Ammonium  (cytosol)
   Genes: 591365.3.peg.223

5. 1-pyrroline-5-carboxylate dehydrogenase, EC 1.2.1.88, 1.5.1.12
   1-Pyrroline-5-carboxylate + 2 Water + Nicotinamide adenine dinucleotide -> L-glutamate(1-) + proton + Nicotinamide adenine dinucleotide - reduced  (cytosol)